ROS detoxification in Escherichia coli 0 1304
Subsystem of AGORA2 Escherichia coli 0 1304, a genome-scale metabolic model of Escherichia coli 0 1304, version 2.01. It holds 3 reactions and 12 genes.

1. Superoxide Dismutase (SPODM), EC 1.15.1.1
   2 H+ + 2 superoxide => Hydrogen peroxide + O2  (cytosol)
   Genes: BD88_RS02250 or (WP_000007283.1 or BD88_RS14165) or (BD88_RS19430 or BD88_RS14210) or WP_001297064.1 or WP_001296937.1
   KEGG R00275; MetaNetX MNXR104498

2. hydrogen peroxide reductase (thioredoxin) (THIORDXi), EC 1.11.1.7
   Hydrogen peroxide + Reduced thioredoxin => 2 H2O + Oxidized thioredoxin  (cytosol)
   Genes: BD88_RS02870
   MetaNetX MNXR84323

3. Hydrogen-Peroxide:Hydrogen-Peroxide Oxidoreductase Ec:1.11.1.6 (r0010)
   2 Hydrogen peroxide => 2 H2O + O2  (cytosol)
   Genes: (WP_000488340.1 or BD88_RS02060 or BD88_RS18945 or BD88_RS13785) or (BD88_RS13785 or BD88_RS18945 or BD88_RS02060 or WP_000488340.1)
   MetaNetX MNXR1045

Genes: BD88_RS02250, WP_000007283.1, BD88_RS14165, BD88_RS19430, BD88_RS14210, WP_001297064.1, WP_001296937.1, BD88_RS02870, WP_000488340.1, BD88_RS02060, BD88_RS18945, BD88_RS13785